Tryptophan metabolism in Streptococcus agalactiae GB00601
Subsystem of AGORA2 Streptococcus agalactiae GB00601, a genome-scale metabolic model of Streptococcus agalactiae GB00601, version 2.01. It holds 6 reactions and 6 genes.

- 5-hydroxy-L-tryptophan + H+ => CO2 + Serotonin in the cytosol. 5-Hydroxy-L-Tryptophan Decarboxy-Lyase (EC 4.1.1.28), encoded by SAG0332_RS111370 or WP_000019277.1.
- 5-hydroxykynurenine + H+ => 5-Hydroxykynurenamine + CO2 in the cytosol. 5-Hydroxykynurenamine Decarboxy-Lyase (EC 4.1.1.28), encoded by SAG0332_RS111370 or WP_000019277.1.
- 2 Acetyl-CoA <=> Acetoacetyl-CoA + CoA in the cytosol. Acetyl Coenzyme A C-Acetyltransferase (EC 2.3.1.9), encoded by SAG0332_RS116585 or (SAG0332_RS116585 or WP_000796097.1).
- 5-(beta-Formylethyl)-4,6-dihydroxypicolinate + H2O + NADP+ <=> 5-(beta-Carboxyethyl)-4,6-dihydroxypicolinate + 2 H+ + NADPH in the cytosol. 5-(2-Formylethyl)-4,6-dihydroxypicolinate: NADP+ Oxidoreductase, encoded by SAG0332_RS117055 or WP_000542452.1.
- 5-(beta-Formylethyl)-4,6-dihydroxypicolinate + H2O + NAD+ <=> 5-(beta-Carboxyethyl)-4,6-dihydroxypicolinate + 2 H+ + NADH in the cytosol. 5-(2-Formylethyl)-4,6-dihydroxypicolinate: NAD+ Oxidoreductase, encoded by WP_000542452.1 or SAG0332_RS117055.
- H+ + L-tryptophan => CO2 + Tryptamine in the cytosol. L-Tryptophan Decarboxy-Lyase (EC 4.1.1.28), encoded by SAG0332_RS111370 or WP_000019277.1.